One subsystem of Gut microbiome atlas model msp_0176, a genome-scale metabolic model of Prevotella sp. P4-65 & P4-76 & P5-60 & P5-119 & P5-125 & CAG:592 (metagenomic species pangenome msp_0176): 24 reactions.
The model file names no subsystems; reactions are grouped by the subsystem or pathway that their identifiers have in BiGG, VMH, KEGG or MetaCyc, so a group may be only a fragment of its pathway.

reaction | equation | compartment | EC | gene rule | PMID
L-Arginine amidinohydrolase | H2O + L-Arginine => Ornithine + Urea | cytosol | 3.5.3.1 | - | -
L-Ornithine carboxy-lyase | Ornithine + H+ => CO2 + Putrescine | cytosol | 4.1.1.17 | - | -
Acetyl-CoA:alkane-alpha,omega-diamine N-acetyltransferase | Acetyl-CoA + Putrescine => CoA + H+ + N-Acetylputrescine | cytosol | 2.3.1.57 | - | -
putrescine:2-oxoglutarate aminotransferase | 2-Oxoglutarate + Putrescine <=> L-Glutamate + 4-Aminobutanal | cytosol | 2.6.1.29, 2.6.1.82 | - | -
ATP:L-glutamate 5-phosphotransferase | ATP + L-Glutamate + H+ <=> ADP + L-Glutamyl 5-phosphate | cytosol | 2.7.2.11 | - | -
L-Glutamate-5-semialdehyde:NADP+ 5-oxidoreductase (phosphorylationg) | NADP + Phosphate + L-Glutamate5-semialdehyde <=> NADPH + L-Glutamyl 5-phosphate | cytosol | 1.2.1.41 | - | -
4-Aminobutyraldehyde:NAD+ oxidoreductase | H2O + NADP + 4-Aminobutanal => NADPH + 2 H+ + GABA | cytosol | 1.2.1.3 | - | -
L-Histidine:4-aminobutanoate ligase (AMP-forming) | ATP + L-Histidine + GABA => PPi + AMP + Homocarnosine | cytosol | 6.3.2.11 | - | -
4-aminobutanal:NAD+ 1-oxidoreductase | H2O + NAD + 4-Aminobutanal => NADH + 2 H+ + GABA | cytosol | 1.2.1.19, 1.2.1.3 | - | -
Carbamoyl-phosphate:L-ornithine carbamoyltransferase | Ornithine + Carbamoylphosphate => Phosphate + 2 H+ + Citrulline | cytosol | 2.1.3.3 | - | -
L-Arginine carboxy-lyase | L-Arginine + H+ => CO2 + Agmatine | cytosol | 4.1.1.19 | - | -
Agmatine amidinohydrolase | H2O + Agmatine => Urea + Putrescine | cytosol | 3.5.3.11 | - | -
Agmatine iminohydrolase | H2O + Agmatine => NH3 + N-Carbamoylputrescine | cytosol | 3.5.3.12 | - | -
N-Carbamoylputrescine amidohydrolase | H2O + 2 H+ + N-Carbamoylputrescine => CO2 + NH3 + Putrescine | cytosol | 3.5.1.53 | - | -
N2-Acetyl-L-ornithine amidohydrolase | H2O + N-Acetylornithine => Acetate + Ornithine | cytosol | 3.5.1.14, 3.5.1.16 | - | -
L-Proline:NAD+ 5-oxidoreductase | NAD + L-Proline <=> NADH + H+ + 1-Pyrroline-5-carboxylate | cytosol | 1.5.1.2 | - | -
L-Proline:NADP+ 5-oxidoreductase | NADP + L-Proline <=> NADPH + H+ + 1-Pyrroline-5-carboxylate | cytosol | 1.5.1.2 | - | -
ATP:N-acetyl-L-glutamate 5-phosphotransferase | ATP + H+ + N-Acetyl-L-glutamate <=> ADP + n-acetylglutamyl-phosphate | cytosol | 2.7.2.8 | - | -
N-Acetyl-L-glutamate-5-semialdehyde:NADP+ 5-oxidoreductase | NADP + Phosphate + 2-Acetamido-5-oxopentanoate <=> NADPH + n-acetylglutamyl-phosphate | cytosol | 1.2.1.38 | - | -
Creatinine iminohydrolase | H2O + H+ + Creatinine => NH3 + N-Methylhydantoin | cytosol | 3.5.4.21 | - | -
trans-4-Hydroxy-L-proline:NAD+ 5-oxidoreductase | NAD + trans-4-Hydroxy-L-proline <=> NADH + H+ + 3-Hydroxy-L-1-pyrroline-5-carboxylate | cytosol | 1.5.1.2, 1.5.1.12 | - | -
trans-4-Hydroxy-L-proline:NADP+ 5-oxidoreductase | NADP + trans-4-Hydroxy-L-proline <=> NADPH + H+ + 3-Hydroxy-L-1-pyrroline-5-carboxylate | cytosol | 1.5.1.2, 1.5.1.12 | - | -
N4-Acetylaminobutanal:NAD+ oxidoreductase | H2O + NAD + N4-Acetylaminobutanal => NADH + 2 H+ + 4-Acetamidobutanoate | cytosol | 1.2.1.3 | - | -
D-Aspartate:2-oxoglutarate aminotransferase | D-Aspartate + 4-Hydroxy-2-oxoglutarate <=> Oxaloacetate + 4-Hydroxy-L-glutamate | cytosol | 2.6.1.21 | - | -

Subsystem: Arginine and proline metabolism